TRUNC_100 (petemeng/metagenomics-best-practices): peptidoglycan recycling II
Organism: an organism or community that the file does not name
14 reactions and 4 genes.

1. chitobiose N-acetylglucosaminohydrolase, EC 3.2.1.52
   H2O + Chitobiose => 2 N-Acetyl-D-glucosamine  (cytosol)
   Genes: TRUNC_100__k141_22112_47

2. beta-D-Galactosyl-1,4-beta-D-glucosylceramide N-acetylhexosaminohydrolase, EC 3.2.1.52
   H2O + GA2 => N-Acetyl-D-chondrosamine + LacCer  (cytosol)
   Genes: TRUNC_100__k141_22112_47

3. N-Acetylmuramoyl-Ala amidohydrolase, EC 3.5.1.28
   H2O + N-Acetylmuramoyl-Ala <=> L-Alanine + N-Acetyl-D-muramoate  (cytosol)
   Genes: TRUNC_100__k141_21507_54 or TRUNC_100__k141_38696_9

4. Trihexosylceramide N-acetylhexosaminohydrolase, EC 3.2.1.52
   H2O + Globoside => N-Acetyl-D-chondrosamine + Trihexosylceramide  (cytosol)
   Genes: TRUNC_100__k141_22112_47

5. N-Acetyl-D-galactosaminyl-(N-acetylneuraminyl)-D-galactosyl-D- glucosylceramide N-acetylhexosaminohydrolase, EC 3.2.1.52
   H2O + GM2 => N-Acetyl-D-chondrosamine + GM3  (cytosol)
   Genes: TRUNC_100__k141_22112_47

6. murein L,D-carboxypeptidase (murein5px4p) (periplasm), EC 3.4.17.13
   H2O + two disacharide linked murein units, pentapeptide crosslinked tetrapeptide (A2pm->D-ala) (middle of chain) <=> Ala-Ala + two disacharide linked murein units, tripeptide crosslinked tetrapeptide (A2pm->D-ala) (middle of chain)  (cytosol)
   Genes: TRUNC_100__k141_20443_38

7. murein L,D-carboxypeptidase (murein5p5p) (periplasm), EC 3.4.17.13
   H2O + two linked disacharide pentapeptide murein units (uncrosslinked, middle of chain) <=> Ala-Ala + two linked disacharide pentapeptide and tripeptide murein units (uncrosslinked, middle of chain)  (cytosol)
   Genes: TRUNC_100__k141_20443_38

8. murein L,D-carboxypeptidase (murein4p4p) (periplasm), EC 3.4.17.13
   H2O + two linked disacharide tetrapeptide murein units (uncrosslinked, middle of chain) <=> D-Alanine + two linked disacharide tetrapeptide and tripeptide murein units (uncrosslinked, middle of chain)  (cytosol)
   Genes: TRUNC_100__k141_20443_38

9. murein L,D-carboxypeptidase (murein4p3p) (periplasm), EC 3.4.17.13
   H2O + two linked disacharide tetrapeptide and tripeptide murein units (uncrosslinked, middle of chain) <=> D-Alanine + two linked disacharide tripeptide murein units (uncrosslinked, middle of chain)  (cytosol)
   Genes: TRUNC_100__k141_20443_38

10. murein L,D-carboxypeptidase (murein5px3p) (periplasm), EC 3.4.17.13
   H2O + two disacharide linked murein units, pentapeptide corsslinked tripeptide (A2pm->A2pm) (middle of chain) => Ala-Ala + two disacharide linked murein units, tripeptide crosslinked tripeptide (A2pm->A2pm) (middle of chain)  (cytosol)
   Genes: TRUNC_100__k141_20443_38

11. chitobiose N-acetylglucosaminohydrolase, EC 3.2.1.52
   H2O + Chitobiose => 2 N-Acetyl-beta-D-glucosamine  (cytosol)
   Genes: TRUNC_100__k141_22112_47

12. beta-D-Galactosyl-1,4-beta-D-glucosylceramide N-acetylhexosaminohydrolase, EC 3.2.1.52
   H2O + GA2 => LacCer + N-Acetyl-beta-D-galactosamine  (cytosol)
   Genes: TRUNC_100__k141_22112_47

13. Trihexosylceramide N-acetylhexosaminohydrolase, EC 3.2.1.52
   H2O + Globoside => Trihexosylceramide + N-Acetyl-beta-D-galactosamine  (cytosol)
   Genes: TRUNC_100__k141_22112_47

14. N-Acetyl-D-galactosaminyl-(N-acetylneuraminyl)-D-galactosyl-D- glucosylceramide N-acetylhexosaminohydrolase, EC 3.2.1.52
   H2O + GM2 => GM3 + N-Acetyl-beta-D-galactosamine  (cytosol)
   Genes: TRUNC_100__k141_22112_47